Pathway: Glycine, serine and threonine metabolism - Haemophilus influenzae F3047 (nontypeable)
KEGG pathway hil00260
Organism: Haemophilus influenzae F3047 (nontypeable) (Prokaryotes > Bacteria > other Gammaproteobacteria > Haemophilus)
The steps and any description are KEGG's general ones. This genome's genes are matched to them by orthology.
Class: Metabolism > Amino acid metabolism

Serine is derived from 3-phospho-D-glycerate, an intermediate of glycolysis, and glycine is derived from serine. Threonine is an essential amino acid, which animals cannot synthesize. In bacteria and plants, threonine is derived from aspartate.

Threonine biosynthesis, aspartate => homoserine => threonine (module M00018, complete in this genome)
(1) L-Aspartate => 4-Phospho-L-aspartate. ATP + L-Aspartate <=> ADP + 4-Phospho-L-aspartate (R00480, EC 2.7.2.4). Catalysed by bifunctional aspartokinase / homoserine dehydrogenase 1: HICON_03620.
(2) 4-Phospho-L-aspartate => L-Aspartate 4-semialdehyde. L-Aspartate 4-semialdehyde + Orthophosphate + NADP+ <=> 4-Phospho-L-aspartate + NADPH + H+ (R02291, EC 1.2.1.11). Catalysed by aspartate-semialdehyde dehydrogenase: HICON_07510.
(3) L-Aspartate 4-semialdehyde <=> L-Homoserine. L-Homoserine + NAD+ <=> L-Aspartate 4-semialdehyde + NADH + H+ (R01773, EC 1.1.1.3). Catalysed by bifunctional aspartokinase / homoserine dehydrogenase 1: HICON_03620. Alternatively: L-Homoserine + NADP+ <=> L-Aspartate 4-semialdehyde + NADPH + H+ (R01775, EC 1.1.1.3). Catalysed by bifunctional aspartokinase / homoserine dehydrogenase 1: HICON_03620.
(4) L-Homoserine => O-Phospho-L-homoserine. ATP + L-Homoserine <=> ADP + O-Phospho-L-homoserine (R01771, EC 2.7.1.39). Catalysed by homoserine kinase: HICON_03610.
(5) O-Phospho-L-homoserine => L-Threonine. O-Phospho-L-homoserine + H2O <=> L-Threonine + Orthophosphate (R01466, EC 4.2.3.1). Catalysed by threonine synthase: HICON_03600.

Serine biosynthesis, glycerate-3P => serine (module M00020, complete in this genome)
(1) 3-Phospho-D-glycerate <=> 3-Phosphonooxypyruvate. 3-Phospho-D-glycerate + NAD+ <=> 3-Phosphonooxypyruvate + NADH + H+ (R01513, EC 1.1.1.95). Catalysed by D-3-phosphoglycerate dehydrogenase / 2-oxoglutarate reductase: HICON_09490.
(2) 3-Phosphonooxypyruvate <=> O-Phospho-L-serine. O-Phospho-L-serine + 2-Oxoglutarate <=> 3-Phosphonooxypyruvate + L-Glutamate (R04173, EC 2.6.1.52). Catalysed by phosphoserine aminotransferase: HICON_01270.
(3) O-Phospho-L-serine => L-Serine. O-Phospho-L-serine + H2O <=> L-Serine + Orthophosphate (R00582, EC 3.1.3.3). Catalysed by phosphoserine phosphatase: HICON_03880.

Further reactions
  L-Aspartate 4-semialdehyde => L-2,4-Diaminobutanoate. L-Glutamate + L-Aspartate 4-semialdehyde <=> 2-Oxoglutarate + L-2,4-Diaminobutanoate (R06977, EC 2.6.1.76). Catalysed by diaminobutyrate-2-oxoglutarate transaminase: HICON_04500.
  Glycine <=> L-Serine. 5,10-Methylenetetrahydrofolate + Glycine + H2O <=> Tetrahydrofolate + L-Serine (R00945, EC 2.1.2.1). Catalysed by glycine hydroxymethyltransferase: HICON_05130.
  L-Serine => Pyruvate. L-Serine <=> Pyruvate + Ammonia (R00220, EC 4.3.1.17, 4.3.1.19). Catalysed by L-serine dehydratase: HICON_11870; threonine dehydratase: HICON_06590.
  Dihydrolipoylprotein => Lipoylprotein. Dihydrolipoylprotein + NAD+ <=> Lipoylprotein + NADH + H+ (R03815, EC 1.8.1.4). Catalysed by dihydrolipoyl dehydrogenase: HICON_14660.
  L-2,4-Diaminobutanoate => 1,3-Diaminopropane. L-2,4-Diaminobutanoate <=> 1,3-Diaminopropane + CO2 (R07650, EC 4.1.1.86). Catalysed by L-2,4-diaminobutyrate decarboxylase: HICON_04530.
  L-Allothreonine => L-2-Amino-3-oxobutanoic acid. L-Allothreonine + NADP+ <=> L-2-Amino-3-oxobutanoic acid + NADPH + H+ (R10851, EC 1.1.1.381). Catalysed by 3-hydroxy acid dehydrogenase / malonic semialdehyde reductase: HICON_17230.
  L-Threonine => 2-Oxobutanoate. L-Threonine <=> 2-Oxobutanoate + Ammonia (R00996, EC 4.3.1.19). Catalysed by threonine dehydratase: HICON_06590.
  L-Serine => Phosphatidylserine. CDP-diacylglycerol + L-Serine <=> CMP + Phosphatidylserine (R01800, EC 2.7.8.8). Catalysed by CDP-diacylglycerol---serine O-phosphatidyltransferase: HICON_09900.
  L-Serine => L-Tryptophan. L-Serine + Indoleglycerol phosphate <=> L-Tryptophan + D-Glyceraldehyde 3-phosphate + H2O (R02722, EC 4.2.1.20). Catalysed by tryptophan synthase alpha chain: HICON_17250; tryptophan synthase beta chain: HICON_17240.
  D-Glycerate <=> Hydroxypyruvate. D-Glycerate + NAD+ <=> Hydroxypyruvate + NADH + H+ (R01388, EC 1.1.1.29). Catalysed by glycerate dehydrogenase: HICON_16220.
  D-Glycerate => 2-Phospho-D-glycerate. D-Glycerate + ATP <=> 2-Phospho-D-glycerate + ADP (R08572, EC 2.7.1.165). Catalysed by glycerate 2-kinase: HICON_03640.
  2-Phospho-D-glycerate <=> 3-Phospho-D-glycerate (R01518, EC 5.4.2.11). Catalysed by 2,3-bisphosphoglycerate-dependent phosphoglycerate mutase: HICON_06430.

Compounds on the reference map, across all species
CO2; Ammonia; Pyruvate; Glycine; Glyoxylate; L-Aspartate; L-Serine; L-Tryptophan; L-Cysteine; Tetrahydrofolate; 2-Oxobutanoate; Choline; 5,10-Methylenetetrahydrofolate; Hydroxypyruvate; L-Threonine; 3-Phospho-D-glycerate; Sarcosine; D-Glycerate; L-Homoserine; Creatine; 5-Aminolevulinate; L-Aspartate 4-semialdehyde; Methylglyoxal; Betaine aldehyde; Guanidinoacetate; 2-Phospho-D-glycerate; Betaine; D-Serine; 1,3-Diaminopropane; O-Phospho-L-serine; N,N-Dimethylglycine; O-Phospho-L-homoserine; [Protein]-S8-aminomethyldihydrolipoyllysine; Aminoacetone; Lipoylprotein; L-Cystathionine; Phosphatidylserine; Dihydrolipoylprotein; 4-Phospho-L-aspartate; (R)-1-Aminopropan-2-ol; 3-Phosphonooxypyruvate; L-2,4-Diaminobutanoate; L-2-Amino-3-oxobutanoic acid; L-Allothreonine; Ectoine; N(gamma)-Acetyldiaminobutyrate; 5-Hydroxyectoine; N(alpha)-Acetyl-L-2,4-diaminobutyrate; (2S,3S)-2-Acetamido-3-hydroxy-4-aminobutyrate; 4-Amino-L-allothreonine

Modules complete in this genome
  Serine biosynthesis, glycerate-3P => serine (M00020)
  Threonine biosynthesis, aspartate => homoserine => threonine (M00018)

Related pathways
  Glycolysis / Gluconeogenesis; Citrate cycle (TCA cycle); Purine metabolism; Alanine, aspartate and glutamate metabolism; Cysteine and methionine metabolism; Valine, leucine and isoleucine biosynthesis; Lysine biosynthesis; Arginine and proline metabolism; Cyanoamino acid metabolism; D-Amino acid metabolism; Glycerophospholipid metabolism; Pyruvate metabolism; Glyoxylate and dicarboxylate metabolism; Propanoate metabolism; Methane metabolism; Porphyrin metabolism; Sulfur metabolism
